L_acidophilus_NCFM (cumbof/muODE): octane oxidation
Organism: an organism or community that the file does not name
24 reactions and 2 genes.

1. 2,5-dioxopentanoate:NADP+ 5-oxidoreductase (rxn00196_c0), EC 1.2.1.3
   H2O + NADP + 2,5-Dioxopentanoate <-> 2 H+ + NADPH + 2-Oxoglutarate  (cytosol)
   Genes: NC_006814_3_1547 or NC_006814_3_443

2. Acetaldehyde:NAD+ oxidoreductase (rxn00506_c0), EC 1.2.1.3
   H2O + NAD + Acetaldehyde -> 2 H+ + NADH + Acetate  (cytosol)
   Genes: NC_006814_3_1547 or NC_006814_3_443

3. 3-aminopropanal:NAD+ oxidoreductase (rxn00653_c0), EC 1.2.1.3
   2 H+ + NADH + beta-Alanine <-> H2O + NAD + 3-Aminopropanal  (cytosol)
   Genes: NC_006814_3_1547 or NC_006814_3_443

4. D-Glyceraldehyde:NAD+ oxidoreductase (rxn01286_c0), EC 1.2.1.3
   H2O + NAD + D-Glyceraldehyde -> 2 H+ + NADH + Glycerate  (cytosol)
   Genes: NC_006814_3_1547 or NC_006814_3_443

5. 4-Aminobutyraldehyde:NAD+ oxidoreductase (rxn01459_c0), EC 1.2.1.3
   H2O + NADP + 4-Aminobutanal -> 2 H+ + NADPH + GABA  (cytosol)
   Genes: NC_006814_3_1547 or NC_006814_3_443

6. 4-aminobutanal:NAD+ 1-oxidoreductase (rxn01851_c0), EC 1.2.1.3
   H2O + NAD + 4-Aminobutanal -> 2 H+ + NADH + GABA  (cytosol)
   Genes: NC_006814_3_1547 or NC_006814_3_443

7. Indole-3-acetaldehyde:NAD+ oxidoreductase (rxn01937_c0), EC 1.2.1.3
   H2O + NAD + Indoleacetaldehyde <-> 2 H+ + NADH + Indoleacetate  (cytosol)
   Genes: NC_006814_3_1547 or NC_006814_3_443

8. 2-Propyn-1-al:NAD+ oxidoreductase (rxn02106_c0), EC 1.2.1.3
   H2O + NAD + 2-Propyn-1-al <-> 2 H+ + NADH + Propynoate  (cytosol)
   Genes: NC_006814_3_1547 or NC_006814_3_443

9. D-Glucuronolactone:NAD+ oxidoreductase (rxn02122_c0), EC 1.2.1.3
   2 H2O + NAD + Glucurone -> 3 H+ + NADH + D-Glucarate  (cytosol)
   Genes: NC_006814_3_1547 or NC_006814_3_443

10. 4-Trimethylammoniobutanal:NAD+ 1-oxidoreductase (rxn02350_c0), EC 1.2.1.3
   H2O + NAD + 4-Trimethylammoniobutanal <-> 2 H+ + NADH + gamma-butyrobetaine  (cytosol)
   Genes: NC_006814_3_1547 or NC_006814_3_443

11. 3,4-Dihydroxyphenylacetaldehyde:NAD+ oxidoreductase (rxn02364_c0), EC 1.2.1.3
   H2O + NAD + Protocatechuatealdehyde <-> 2 H+ + NADH + Homoprotocatechuate  (cytosol)
   Genes: NC_006814_3_1547 or NC_006814_3_443

12. (S)-Methylmalonate semialdehyde:NAD+ oxidoreductase (rxn02729_c0), EC 1.2.1.3
   H2O + NAD + 3-Oxo-2-methylpropanoate <-> 2 H+ + NADH + Methylmalonate  (cytosol)
   Genes: NC_006814_3_1547 or NC_006814_3_443

13. Imidazole acetaldehyde:NAD+ oxidoreductase (rxn02853_c0), EC 1.2.1.3
   H2O + NAD + Imidazole acetaldehyde <-> 2 H+ + NADH + 4-Imidazoleacetate  (cytosol)
   Genes: NC_006814_3_1547 or NC_006814_3_443

14. 3alpha,7alpha-Dihydroxy-5beta-cholestan-26-al:NAD+ oxidoreductase (rxn03106_c0), EC 1.2.1.3
   H2O + NAD + 3alpha,7alpha-Dihydroxy-5beta-cholestan-26-al <-> 2 H+ + NADH + 3alpha,7alpha-Dihydroxy-5beta-cholestanate  (cytosol)
   Genes: NC_006814_3_1547 or NC_006814_3_443

15. 3,4-Dihydroxymandelaldehyde:NAD+ oxidoreductase (rxn03335_c0), EC 1.2.1.3
   H2O + NAD + 3,4-Dihydroxymandelaldehyde <-> 2 H+ + NADH + Dihydroxymandelic acid  (cytosol)
   Genes: NC_006814_3_1547 or NC_006814_3_443

16. 3-Methoxy-4-hydroxyphenylglycolaldehyde:NAD+ oxidoreductase (rxn03343_c0), EC 1.2.1.3
   H2O + NAD + 3-Methoxy-4-hydroxyphenylglycolaldehyde <-> 2 H+ + NADH + Vanillylmandelic acid  (cytosol)
   Genes: NC_006814_3_1547 or NC_006814_3_443

17. 5-Hydroxyindoleacetaldehyde:NAD+ oxidoreductase (rxn03354_c0), EC 1.2.1.3
   H2O + NAD + 5-Hydroxyindoleacetaldehyde <-> 2 H+ + NADH + 5-Hydroxyindoleacetate  (cytosol)
   Genes: NC_006814_3_1547 or NC_006814_3_443

18. N4-Acetylaminobutanal:NAD+ oxidoreductase (rxn03423_c0), EC 1.2.1.3
   H2O + NAD + N4-Acetylaminobutanal <-> 2 H+ + NADH + 4-Acetamidobutanoate  (cytosol)
   Genes: NC_006814_3_1547 or NC_006814_3_443

19. Chloroacetaldehyde:NAD+ oxidoreductase (rxn03598_c0), EC 1.2.1.3
   H2O + NAD + 2-Chloroethanal <-> 2 H+ + NADH + Chloroacetic acid  (cytosol)
   Genes: NC_006814_3_1547 or NC_006814_3_443

20. Aldehyde:NAD+ oxidoreductase (rxn04234_c0), EC 1.2.1.3
   H2O + NAD + Perillaldehyde <-> 2 H+ + NADH + Perillic acid  (cytosol)
   Genes: NC_006814_3_1547 or NC_006814_3_443

21. 1-octanal dehydrogenase (NAD+) (rxn09975_c0), EC 1.2.1.3
   H2O + NAD + octanal <-> 2 H+ + NADH + octanoate  (cytosol)
   Genes: NC_006814_3_1547 or NC_006814_3_443

22. fatty aldehyde dehydrogenase (rxn19124_c0), EC 1.2.1.3
   H2O + NAD + 1-Octanal <-> 2 H+ + NADH + octanoate  (cytosol)
   Genes: NC_006814_3_1547 or NC_006814_3_443

23. octanal dehydrogenase (rxn12234_c0), EC 1.2.1.3
   H2O + NAD + 1-Octanal -> 2 H+ + NADH + octanoate  (cytosol)
   Genes: NC_006814_3_1547 or NC_006814_3_443

24. 3-Butyn-1-al:NAD+ oxidoreductase (rxn33160_c0), EC 1.2.1.3
   H2O + NAD + 3-Butyn-1-al <-> 2 H+ + NADH + 3-Butynoate  (cytosol)
   Genes: NC_006814_3_1547 or NC_006814_3_443